Butanoate metabolism - Brucella abortus bv. 9 C68
KEGG pathway babu00650
Organism: Brucella abortus bv. 9 C68 (Prokaryotes > Bacteria > Alphaproteobacteria > Brucella)
Projected from a reference pathway through KEGG orthologs, so not all of it need apply to this organism.
Class: Metabolism > Carbohydrate metabolism

GABA (gamma-Aminobutyrate) shunt (module M00027, complete in this genome)
(1) L-Glutamate => 4-Aminobutanoate. L-Glutamate <=> 4-Aminobutanoate + CO2 (R00261, EC 4.1.1.15). Catalysed by glutamate decarboxylase: DK53_2820.
(2) 4-Aminobutanoate <=> Succinate semialdehyde. 4-Aminobutanoate + Pyruvate <=> Succinate semialdehyde + L-Alanine (R10178, EC 2.6.1.96). Catalysed by 4-aminobutyrate---pyruvate transaminase: DK53_200.
(3) Succinate semialdehyde => Succinate. Succinate semialdehyde + NAD+ + H2O <=> Succinate + NADH + H+ (R00713, EC 1.2.1.16). Catalysed by succinate-semialdehyde dehydrogenase / glutarate-semialdehyde dehydrogenase: DK53_2781, DK53_2168, DK53_1595. Alternatively: Succinate semialdehyde + NADP+ + H2O <=> Succinate + NADPH + H+ (R00714, EC 1.2.1.16, 1.2.1.79). Catalysed by succinate-semialdehyde dehydrogenase / glutarate-semialdehyde dehydrogenase: DK53_2781, DK53_2168, DK53_1595.

Ketone body biosynthesis, acetyl-CoA => acetoacetate/3-hydroxybutyrate/acetone (module M00088, partly present)
(1) Acetyl-CoA <=> Acetoacetyl-CoA. 2 Acetyl-CoA <=> CoA + Acetoacetyl-CoA (R00238, EC 2.3.1.9). Catalysed by acetyl-CoA C-acetyltransferase: DK53_2752, phbA (DK53_1709), DK53_2433.
(2) Acetoacetyl-CoA + Acetyl-CoA => (S)-3-Hydroxy-3-methylglutaryl-CoA. Reaction R01978. No gene is listed for this step.
(3) (S)-3-Hydroxy-3-methylglutaryl-CoA => Acetoacetate + Acetyl-CoA. (S)-3-Hydroxy-3-methylglutaryl-CoA <=> Acetyl-CoA + Acetoacetate (R01360, EC 4.1.3.4). Catalysed by hydroxymethylglutaryl-CoA lyase: DK53_32.
(4) Acetoacetate <=> (R)-3-Hydroxybutanoate. (R)-3-Hydroxybutanoate + NAD+ <=> Acetoacetate + NADH + H+ (R01361, EC 1.1.1.30). Catalysed by 3-hydroxybutyrate dehydrogenase: DK53_1715.
(5) From the product of step 3: Acetoacetate => Acetone. Reaction R01366. No gene is listed for this step.

Further reactions
- Acetoacetate => Acetoacetyl-CoA. ATP + Acetoacetate + CoA <=> AMP + Diphosphate + Acetoacetyl-CoA (R01357, EC 6.2.1.16). Catalysed by acetoacetyl-CoA synthetase: DK53_36.
- Succinate <=> Fumarate. Quinone + Succinate <=> Hydroquinone + Fumarate (R02164, EC 1.3.5.1). Catalysed by succinate dehydrogenase flavoprotein subunit: sdhA (DK53_1829); succinate dehydrogenase iron-sulfur subunit: DK53_1828; succinate dehydrogenase cytochrome b subunit: sdhC (DK53_1831); succinate dehydrogenase membrane anchor subunit: sdhD (DK53_1830).
- Pyruvate => (S)-2-Acetolactate. (S)-2-Acetolactate + CO2 <=> 2 Pyruvate (R00226, EC 2.2.1.6). Catalysed by acetolactate synthase I/II/III large subunit: ilvB (DK53_1359), DK53_2293; acetolactate synthase I/III small subunit: ilvN (DK53_1358).
- Butanoyl-CoA => Crotonoyl-CoA. Butanoyl-CoA + FAD <=> FADH2 + Crotonoyl-CoA (R01175, EC 1.3.8.1). Catalysed by butyryl-CoA dehydrogenase: DK53_2753.
- Crotonoyl-CoA <=> (S)-3-Hydroxybutanoyl-CoA. (S)-3-Hydroxybutanoyl-CoA <=> Crotonoyl-CoA + H2O (R03026, EC 4.2.1.150, 4.2.1.17). Catalysed by enoyl-CoA hydratase: DK53_17, DK53_2156; short-chain-enoyl-CoA hydratase: DK53_1964; 3-hydroxyacyl-CoA dehydrogenase / enoyl-CoA hydratase / 3-hydroxybutyryl-CoA epimerase: DK53_2434.
- (S)-3-Hydroxybutanoyl-CoA <=> Acetoacetyl-CoA. (S)-3-Hydroxybutanoyl-CoA + NAD+ <=> Acetoacetyl-CoA + NADH + H+ (R01975, EC 1.1.1.35). Catalysed by 3-hydroxyacyl-CoA dehydrogenase / enoyl-CoA hydratase / 3-hydroxybutyryl-CoA epimerase: DK53_2434.
- (S)-3-Hydroxybutanoyl-CoA <=> Acetoacetyl-CoA. (S)-3-Hydroxybutanoyl-CoA + NADP+ <=> Acetoacetyl-CoA + NADPH + H+ (R01976, EC 1.1.1.157). Catalysed by 3-hydroxybutyryl-CoA dehydrogenase: DK53_2922, DK53_2157, DK53_1890.
- (S)-3-Hydroxybutanoyl-CoA <=> (R)-3-Hydroxybutanoyl-CoA (R03276, EC 5.1.2.3). Catalysed by 3-hydroxyacyl-CoA dehydrogenase / enoyl-CoA hydratase / 3-hydroxybutyryl-CoA epimerase: DK53_2434.
- Succinyl-CoA <=> Succinate. Succinyl-CoA + Acetate <=> Acetyl-CoA + Succinate (R10343, EC 2.8.3.18). Catalysed by succinyl-CoA:acetate CoA-transferase: DK53_1044.

Modules complete in this genome
- GABA (gamma-Aminobutyrate) shunt (M00027)
